Valine, leucine and isoleucine degradation in Saccharomyces cerevisiae
Subsystem of Saccharomyces cerevisiae-O-971.6200882588859 (SandraCastilloPriego/CarveFungi), a genome-scale metabolic model of Saccharomyces cerevisiae. It holds 6 reactions and 2 genes.
The model file names no subsystems; reactions are grouped by the subsystem or pathway that their identifiers have in BiGG, VMH, KEGG or MetaCyc, so a group may be only a fragment of its pathway.

1. L-Isoleucine:2-oxoglutarate aminotransferase (2.6.1.42) (UF01221_C)
   (S)-3-methyl-2-oxopentanoate + L-glutamate ⇌ 2-oxoglutarate + L-isoleucine zwitterion  (cytosol)
   Genes: NP_012682.1
   KEGG R02199

2. L-Leucine:2-oxoglutarate aminotransferase (2.6.1.6|2.6.1.42|2.6.1.67) (UF01231_C)
   4-methyl-2-oxopentanoate + L-glutamate ⇌ 2-oxoglutarate + L-leucine zwitterion  (cytosol)
   Genes: NP_012682.1
   KEGG R01090

3. L-Isoleucine:2-oxoglutarate aminotransferase (2.6.1.42) (UF01221_M)
   (S)-3-methyl-2-oxopentanoate + L-glutamate ⇌ 2-oxoglutarate + L-isoleucine zwitterion  (mitochondrion)
   Genes: NP_012078.3
   KEGG R02199

4. L-Leucine:2-oxoglutarate aminotransferase (2.6.1.6|2.6.1.42|2.6.1.67) (UF01231_M)
   4-methyl-2-oxopentanoate + L-glutamate ⇌ 2-oxoglutarate + L-leucine zwitterion  (mitochondrion)
   Genes: NP_012078.3
   KEGG R01090

5. L-Valine:2-oxoglutarate aminotransferase (2.6.1.6|2.6.1.42) (UF01230_C)
   3-methyl-2-oxobutanoate + L-glutamate → 2-oxoglutarate + L-valine zwitterion  (cytosol)
   Genes: NP_012682.1
   KEGG R01214

6. L-Valine:2-oxoglutarate aminotransferase (2.6.1.6|2.6.1.42) (UF01230_M)
   3-methyl-2-oxobutanoate + L-glutamate → 2-oxoglutarate + L-valine zwitterion  (mitochondrion)
   Genes: NP_012078.3
   KEGG R01214